Nicotinate and nicotinamide metabolism in an organism or community that the file does not name
Subsystem of Oleispira_sp_MAG_04_testmultiplegenomes (TheMEMOLab/SalmonMicrobialGenomeAtlas_SMGA), a genome-scale metabolic model of an organism or community that the file does not name. It holds 11 reactions and 14 genes.
The model file names no subsystems; reactions are grouped by the subsystem or pathway that their identifiers have in BiGG, VMH, KEGG or MetaCyc, so a group may be only a fragment of its pathway.

1. ATP NAD plus 2 phosphotransferase (R_rxn00077), EC 2.7.1.23
   ATP + NAD+ <-> H+ + ADP + NADP+  (cytosol)
   Genes: Oleispira_sp._MAG_04__testmultiplegenomes.RAST.CDS.3714

2. NADPH NAD plus oxidoreductase (R_rxn00083), EC 1.6.1.1, 1.6.1.2, 1.6.1.3
   NAD+ + NADPH -> NADH + NADP+  (cytosol)
   Genes: Oleispira_sp._MAG_04__testmultiplegenomes.RAST.CDS.1125 or Oleispira_sp._MAG_04__testmultiplegenomes.RAST.CDS.2527 or Oleispira_sp._MAG_04__testmultiplegenomes.RAST.CDS.1126 or (Oleispira_sp._MAG_04__testmultiplegenomes.RAST.CDS.1124 or Oleispira_sp._MAG_04__testmultiplegenomes.RAST.CDS.3310)

3. ATP nicotinamide nucleotide adenylyltransferase (R_rxn00105), EC 2.7.7.1, 2.7.7.18
   ATP + NMN -> Diphosphate + NAD+  (cytosol)
   Genes: Oleispira_sp._MAG_04__testmultiplegenomes.RAST.CDS.788

4. L aspartate oxygen oxidoreductase (R_rxn00338), EC 1.4.3.16
   O2 + L-Aspartate -> H+ + Hydrogen peroxide + Iminoaspartate  (cytosol)
   Genes: Oleispira_sp._MAG_04__testmultiplegenomes.RAST.CDS.3368

5. glycerone phosphate iminosuccinate alkyltransferase cyclizing (R_rxn02988), EC 2.5.1.72
   Iminoaspartate + Dihydroxyacetone phosphate -> 2 H2O + Phosphate + Quinolinate  (cytosol)
   Genes: Oleispira_sp._MAG_04__testmultiplegenomes.RAST.CDS.846

6. Nicotinate nucleotide pyrophosphate phosphoribosyltransferase carboxylating (R_rxn02402), EC 2.4.2.19
   H+ + 5-Phospho-alpha-D-ribose 1-diphosphate + Quinolinate -> Diphosphate + CO2 + Nicotinate D-ribonucleotide  (cytosol)
   Genes: Oleispira_sp._MAG_04__testmultiplegenomes.RAST.CDS.2486

7. Nicotinamide D ribonucleotide amidohydrolase (R_rxn01669), EC 3.5.1.42
   H2O + NMN <-> Ammonium + Nicotinate D-ribonucleotide  (cytosol)
   Genes: Oleispira_sp._MAG_04__testmultiplegenomes.RAST.CDS.2689

8. ATP nicotinamide nucleotide adenylyltransferase (R_rxn02155), EC 2.7.7.1, 2.7.7.18
   ATP + Nicotinate D-ribonucleotide <-> Diphosphate + Deamino-NAD+  (cytosol)
   Genes: Oleispira_sp._MAG_04__testmultiplegenomes.RAST.CDS.788

9. deamido NAD plus ammonia ligase AMP forming (R_rxn00138), EC 6.3.1.5, 6.3.5.1
   ATP + Ammonium + Deamino-NAD+ -> 2 H+ + Diphosphate + AMP + NAD+  (cytosol)
   Genes: Oleispira_sp._MAG_04__testmultiplegenomes.RAST.CDS.1773

10. Nicotinate D ribonucleotide phosphohydrolase (R_rxn02400), EC 3.1.3.5
   H2O + Nicotinate D-ribonucleotide -> Phosphate + Nicotinate D-ribonucleoside  (cytosol)
   Genes: Oleispira_sp._MAG_04__testmultiplegenomes.RAST.CDS.419 or Oleispira_sp._MAG_04__testmultiplegenomes.RAST.CDS.3174

11. Nicotinamide ribonucleotide phosphohydrolase (R_rxn01670), EC 3.1.3.5
   H2O + NMN -> Phosphate + N Ribosylnicotinamide  (cytosol)
   Genes: Oleispira_sp._MAG_04__testmultiplegenomes.RAST.CDS.419